Cardiolipin Biosynthesis CL(22:5(4Z,7Z,10Z,13Z,16Z)/20:5(5Z,8Z,11Z,14Z,17Z)/20:5(5Z,8Z,11Z,14Z,17Z)/22:5(7Z,10Z,13Z,16Z,19Z)) (SMP0338308)

Organism: Mus musculus
Category: Metabolite Pathway / Metabolic

Description:
Cardiolipin (CL) is an important component of the inner mitochondrial membrane where it constitutes about 20% of the total lipid composition. It is essential for the optimal function of numerous enzymes that are involved in mitochondrial energy metabolism (Wikipedia). Cardiolipin biosynthesis occurs mainly in the mitochondria, but there also exists an alternative synthesis route for CDP-diacylglycerol that takes place in the endoplasmic reticulum. This second route may supplement this pathway. All membrane-localized enzymes are coloured dark green in the image. First, dihydroxyacetone phosphate (or glycerone phosphate) from glycolysis is used by the cytosolic enzyme glycerol-3-phosphate dehydrogenase [NAD(+)] to synthesize sn-glycerol 3-phosphate. Second, the mitochondrial outer membrane enzyme glycerol-3-phosphate acyltransferase esterifies an acyl-group to the sn-1 position of sn-glycerol 3-phosphate to form 1-acyl-sn-glycerol 3-phosphate (lysophosphatidic acid or LPA). Third, the enzyme 1-acyl-sn-glycerol-3-phosphate acyltransferase converts LPA into phosphatidic acid (PA or 1,2-diacyl-sn-glycerol 3-phosphate) by esterifying an acyl-group to the sn-2 position of the glycerol backbone. PA is then transferred to the inner mitochondrial membrane to continue cardiolipin synthesis. Fourth, magnesium-dependent phosphatidate cytidylyltransferase catalyzes the conversion of PA into CDP-diacylglycerol. Fifth, CDP-diacylglycerol--glycerol-3-phosphate 3-phosphatidyltransferase synthesizes phosphatidylglycerophosphate (PGP). Sixth, phosphatidylglycerophosphatase and protein-tyrosine phosphatase dephosphorylates PGP to form phosphatidylglycerol (PG). Last, cardiolipin synthase catalyzes the synthesis of cardiolipin by transferring a phosphatidyl group from a second CDP-diacylglycerol to PG. It requires a divalent metal cation cofactor.

Proteins:
Glycerol-3-phosphate dehydrogenase [NAD(+)], cytoplasmic (Gpd1, P13707); Glycerol-3-phosphate dehydrogenase [NAD(+)], cytoplasmic (Gpd1, Q5DTS5); 1-Acyl-sn-glycerol-3-phosphate acyltransferase epsilon (Agpat5, Q9D1E8); 1-acyl-sn-glycerol-3-phosphate acyltransferase epsilon (Agpat5, Q8CGN6); Phosphatidate cytidylyltransferase 2 (Cds2, Q99L43); Phosphatidate cytidylyltransferase 2 (Cds2, Q6NSU1); CDP-diacylglycerol--glycerol-3-phosphate 3-phosphatidyltransferase, mitochondrial (Pgs1, Q8BHF7); CDP-diacylglycerol--glycerol-3-phosphate 3-phosphatidyltransferase, mitochondrial (Pgs1, Q8R4R7); Phosphatidylglycerophosphatase and protein-tyrosine phosphatase 1 (Ptpmt1, Q66GT5); Phosphatidylglycerophosphatase and protein-tyrosine phosphatase 1 (Ptpmt1, Q9D622); Glycerol-3-phosphate acyltransferase; Cardiolipin synthase

Genes in the diagram:
Gpam, Crls1

Metabolites:
Coenzyme A; Cytidine monophosphate; Cytidine triphosphate; Dihydroxyacetone phosphate; Eicosapentaenoyl-CoA; Glycerol 3-phosphate; Hydrogen Ion; LysoPA(22:5(4Z,7Z,10Z,13Z,16Z)/0:0); NAD; NADH; Osbondoyl-CoA; PA(22:5(4Z,7Z,10Z,13Z,16Z)/20:5(5Z,8Z,11Z,14Z,17Z)); PG(16:0/16:0); Phosphate; Pyrophosphate; Water

Reactions among these elements:
1. Dihydroxyacetone phosphate + NADH => Glycerol 3-phosphate + NAD; catalyst: Glycerol-3-phosphate dehydrogenase [NAD(+)], cytoplasmic (Gpd1)
2. Osbondoyl-CoA + Glycerol 3-phosphate => Coenzyme A + LysoPA(22:5(4Z,7Z,10Z,13Z,16Z)/0:0); catalyst: Glycerol-3-phosphate acyltransferase (Gpam)

References:
PMID 3027100, PMID 3755721, PMID 3015943, PMID 1721057, PMID 16682971, PMID 16141072